AGORA2 Clostridiaceae nov ERR1022373: Peptide metabolism
Organism: Clostridiaceae nov ERR1022373
18 reactions and 5 genes.

- L-alanyl-L-aspartate + H2O ⇌ L-alanine + L-aspartate in the cytosol. Hydrolysis of L-alanyl-L-aspartate (EC 3.4.11.23), encoded by (ERR1022373.contigs.RAST.CDS.1637 or ERR1022373.contigs.RAST.CDS.1168) or ERR1022373.contigs.RAST.CDS.1140 or ERR1022373.contigs.RAST.CDS.3423 or ERR1022373.contigs.RAST.CDS.1197. MetaNetX MNXR63966.
- L-alanyl-L-glutamine + H2O ⇌ L-alanine + L-glutamine in the cytosol. Hydrolysis of L-alanyl-L-glutamine (EC 3.4.11.23), encoded by (ERR1022373.contigs.RAST.CDS.1637 or ERR1022373.contigs.RAST.CDS.1168) or ERR1022373.contigs.RAST.CDS.1140 or ERR1022373.contigs.RAST.CDS.3423 or ERR1022373.contigs.RAST.CDS.1197. MetaNetX MNXR63967.
- L-alanyl-L-glutamate + H2O ⇌ L-alanine + L-glutamate in the cytosol. Hydrolysis of L-alanyl-L-glutamate (EC 3.4.11.23), encoded by (ERR1022373.contigs.RAST.CDS.1637 or ERR1022373.contigs.RAST.CDS.1168) or ERR1022373.contigs.RAST.CDS.1140 or ERR1022373.contigs.RAST.CDS.3423 or ERR1022373.contigs.RAST.CDS.1197. MetaNetX MNXR46338.
- L-alanylglycine + H2O ⇌ L-alanine + Glycine in the cytosol. Hydrolysis of L-alanylglycine (EC 3.4.11.23), encoded by (ERR1022373.contigs.RAST.CDS.1168 or ERR1022373.contigs.RAST.CDS.1637) or ERR1022373.contigs.RAST.CDS.1140 or ERR1022373.contigs.RAST.CDS.3423 or ERR1022373.contigs.RAST.CDS.1197. MetaNetX MNXR63968.
- L-alanyl-L-histidine + H2O ⇌ L-alanine + L-histidine in the cytosol. Hydrolysis of L-alanyl-L-histidine (EC 3.4.11.23), encoded by (ERR1022373.contigs.RAST.CDS.1168 or ERR1022373.contigs.RAST.CDS.1637) or ERR1022373.contigs.RAST.CDS.1140 or ERR1022373.contigs.RAST.CDS.3423 or ERR1022373.contigs.RAST.CDS.1197. MetaNetX MNXR63969.
- L-alanyl-L-leucine + H2O ⇌ L-alanine + L-leucine in the cytosol. Hydrolysis of L-alanyl-L-leucine (EC 3.4.11.23), encoded by (ERR1022373.contigs.RAST.CDS.1637 or ERR1022373.contigs.RAST.CDS.1168) or ERR1022373.contigs.RAST.CDS.1140 or ERR1022373.contigs.RAST.CDS.3423 or ERR1022373.contigs.RAST.CDS.1197. MetaNetX MNXR14387.
- L-alanyl-L-threonine + H2O ⇌ L-alanine + L-threonine in the cytosol. Hydrolysis of L-alanyl-L-threonine (EC 3.4.11.23), encoded by (ERR1022373.contigs.RAST.CDS.1168 or ERR1022373.contigs.RAST.CDS.1637) or ERR1022373.contigs.RAST.CDS.1140 or ERR1022373.contigs.RAST.CDS.3423 or ERR1022373.contigs.RAST.CDS.1197. MetaNetX MNXR80879.
- H2O + L-methionyl-L-alanine ⇌ L-alanine + L-methionine in the cytosol. Hydrolysis of L-methionyl-L-alanine (EC 3.4.11.23), encoded by (ERR1022373.contigs.RAST.CDS.1168 or ERR1022373.contigs.RAST.CDS.1637) or ERR1022373.contigs.RAST.CDS.1140 or ERR1022373.contigs.RAST.CDS.3423 or ERR1022373.contigs.RAST.CDS.1197. MetaNetX MNXR80876.
- Glycyl-L-methionine + H2O ⇌ Glycine + L-methionine in the cytosol. Hydrolysis of Glycyl-L-methionine (EC 3.4.11.23), encoded by (ERR1022373.contigs.RAST.CDS.1168 or ERR1022373.contigs.RAST.CDS.1637) or ERR1022373.contigs.RAST.CDS.1140 or ERR1022373.contigs.RAST.CDS.3423 or ERR1022373.contigs.RAST.CDS.1197. MetaNetX MNXR63965.
- Glycyl-L-asparagine + H2O ⇌ L-asparagine + Glycine in the cytosol. Hydrolysis of Glycyl-L-asparagine (EC 3.4.11.23), encoded by (ERR1022373.contigs.RAST.CDS.1637 or ERR1022373.contigs.RAST.CDS.1168) or ERR1022373.contigs.RAST.CDS.1140 or ERR1022373.contigs.RAST.CDS.3423 or ERR1022373.contigs.RAST.CDS.1197. MetaNetX MNXR63971.
- Glycyl-L-aspartate + H2O ⇌ L-aspartate + Glycine in the cytosol. Hydrolysis of Glycyl-L-aspartate (EC 3.4.11.23), encoded by (ERR1022373.contigs.RAST.CDS.1637 or ERR1022373.contigs.RAST.CDS.1168) or ERR1022373.contigs.RAST.CDS.1140 or ERR1022373.contigs.RAST.CDS.3423 or ERR1022373.contigs.RAST.CDS.1197. MetaNetX MNXR63975.
- Glycyl-L-glutamine + H2O ⇌ L-glutamine + Glycine in the cytosol. Hydrolysis of Glycyl-L-glutamine (EC 3.4.11.23), encoded by (ERR1022373.contigs.RAST.CDS.1637 or ERR1022373.contigs.RAST.CDS.1168) or ERR1022373.contigs.RAST.CDS.1140 or ERR1022373.contigs.RAST.CDS.3423 or ERR1022373.contigs.RAST.CDS.1197. MetaNetX MNXR63972.
- Glycyl-L-glutamate + H2O ⇌ L-glutamate + Glycine in the cytosol. Hydrolysis of Glycyl-L-glutamate (EC 3.4.11.23), encoded by (ERR1022373.contigs.RAST.CDS.1637 or ERR1022373.contigs.RAST.CDS.1168) or ERR1022373.contigs.RAST.CDS.1140 or ERR1022373.contigs.RAST.CDS.3423 or ERR1022373.contigs.RAST.CDS.1197. MetaNetX MNXR63973.
- Glycylleucine + H2O ⇌ Glycine + L-leucine in the cytosol. Hydrolysis of Glycylleucine (EC 3.4.11.2), encoded by (ERR1022373.contigs.RAST.CDS.1168 or ERR1022373.contigs.RAST.CDS.1637) or ERR1022373.contigs.RAST.CDS.1140 or ERR1022373.contigs.RAST.CDS.3423 or ERR1022373.contigs.RAST.CDS.1197. MetaNetX MNXR100349.
- Glycylphenylalanine + H2O ⇌ Glycine + L-phenylalanine in the cytosol. Hydrolysis of Glycylphenylalanine (EC 3.4.11.2), encoded by (ERR1022373.contigs.RAST.CDS.1637 or ERR1022373.contigs.RAST.CDS.1168) or ERR1022373.contigs.RAST.CDS.1140 or ERR1022373.contigs.RAST.CDS.3423 or ERR1022373.contigs.RAST.CDS.1197. MetaNetX MNXR100357.
- Glycylproline + H2O ⇌ Glycine + L-proline in the cytosol. Hydrolysis of Prolylglycine (EC 3.4.13.18), encoded by (ERR1022373.contigs.RAST.CDS.1168 or ERR1022373.contigs.RAST.CDS.1637) or ERR1022373.contigs.RAST.CDS.1140 or ERR1022373.contigs.RAST.CDS.3423 or ERR1022373.contigs.RAST.CDS.1197. MetaNetX MNXR100360.
- Glycyl-L-tyrosine + H2O ⇌ Glycine + L-tyrosine in the cytosol. Hydrolysis of Glycyl-L-tyrosine (EC 3.4.11.23), encoded by (ERR1022373.contigs.RAST.CDS.1168 or ERR1022373.contigs.RAST.CDS.1637) or ERR1022373.contigs.RAST.CDS.1140 or ERR1022373.contigs.RAST.CDS.3423 or ERR1022373.contigs.RAST.CDS.1197. MetaNetX MNXR29607.
- Gly-Cys + H2O → L-cysteine + Glycine in the cytosol. Gly-Cys aminopeptidase, encoded by (ERR1022373.contigs.RAST.CDS.1168 or ERR1022373.contigs.RAST.CDS.1637) or ERR1022373.contigs.RAST.CDS.1140 or ERR1022373.contigs.RAST.CDS.3423 or ERR1022373.contigs.RAST.CDS.1197. MetaNetX MNXR29604.

Genes: ERR1022373.contigs.RAST.CDS.1637, ERR1022373.contigs.RAST.CDS.1168, ERR1022373.contigs.RAST.CDS.1140, ERR1022373.contigs.RAST.CDS.3423, ERR1022373.contigs.RAST.CDS.1197